Microbial metabolism in diverse environments - Xenorhabdus taiwanensis
KEGG pathway xta01120
Organism: Xenorhabdus taiwanensis (Prokaryotes > Bacteria > Enterobacteria > Xenorhabdus)
Projected from a reference pathway through KEGG orthologs, so not all of it need apply to this organism.
Only part of this genome's gene assignments is listed here.
Class: Pathway map

Pentose phosphate pathway, oxidative phase, glucose-6P => ribulose-5P (module M00006, complete in this genome)
1. beta-D-Glucose 6-phosphate <=> D-Glucono-1,5-lactone 6-phosphate. beta-D-Glucose 6-phosphate + NADP+ <=> D-Glucono-1,5-lactone 6-phosphate + NADPH + H+ (R02736, EC 1.1.1.363, 1.1.1.49). Catalysed by glucose-6-phosphate 1-dehydrogenase: zwf (TCT1_16850). Alternatively: beta-D-Glucose 6-phosphate + NAD+ <=> D-Glucono-1,5-lactone 6-phosphate + NADH + H+ (R10907, EC 1.1.1.363). Catalysed by glucose-6-phosphate 1-dehydrogenase: zwf.
2. D-Glucono-1,5-lactone 6-phosphate <=> 6-Phospho-D-gluconate. D-Glucono-1,5-lactone 6-phosphate + H2O <=> 6-Phospho-D-gluconate (R02035, EC 3.1.1.31). Catalysed by 6-phosphogluconolactonase: pgl (TCT1_11800).
3. 6-Phospho-D-gluconate <=> D-Ribulose 5-phosphate. 6-Phospho-D-gluconate + NADP+ <=> D-Ribulose 5-phosphate + CO2 + NADPH + H+ (R01528, EC 1.1.1.44). Catalysed by 6-phosphogluconate dehydrogenase: gndA (TCT1_12400). Alternatively: 6-Phospho-D-gluconate + NAD+ <=> D-Ribulose 5-phosphate + CO2 + NADH + H+ (R10221, EC 1.1.1.343). Catalysed by 6-phosphogluconate dehydrogenase: gndA.

Pentose phosphate pathway, non-oxidative phase, fructose-6P => ribose-5P (module M00007, complete in this genome)
1. D-Fructose 6-phosphate + D-Glyceraldehyde 3-phosphate <=> D-Erythrose 4-phosphate + D-Xylulose 5-phosphate (R01067, EC 2.2.1.1). Catalysed by transketolase: tkt (TCT1_07930).
2. D-Erythrose 4-phosphate + D-Fructose 6-phosphate <=> Sedoheptulose 7-phosphate + D-Glyceraldehyde 3-phosphate. Sedoheptulose 7-phosphate + D-Glyceraldehyde 3-phosphate <=> D-Erythrose 4-phosphate + D-Fructose 6-phosphate (R08575, EC 2.2.1.2). Catalysed by transaldolase: tal (TCT1_05980).
3. Sedoheptulose 7-phosphate + D-Glyceraldehyde 3-phosphate <=> D-Ribose 5-phosphate + D-Xylulose 5-phosphate (R01641, EC 2.2.1.1). Catalysed by transketolase: tkt.
4. D-Xylulose 5-phosphate <=> D-Ribulose 5-phosphate. Reaction R01529.
5. D-Ribulose 5-phosphate <=> D-Ribose 5-phosphate. D-Ribose 5-phosphate <=> D-Ribulose 5-phosphate (R01056, EC 5.3.1.6). Catalysed by ribose 5-phosphate isomerase A: rpiA (TCT1_28140).

Phosphate acetyltransferase-acetate kinase pathway, acetyl-CoA => acetate (module M00579, complete in this genome)
1. Acetyl-CoA <=> Acetyl phosphate. Acetyl-CoA + Orthophosphate <=> CoA + Acetyl phosphate (R00230, EC 2.3.1.8). Catalysed by phosphate acetyltransferase: pta (TCT1_24860).
2. Acetyl phosphate <=> Acetate. ATP + Acetate <=> ADP + Acetyl phosphate (R00315, EC 2.7.2.1). Catalysed by acetate kinase: ackA (TCT1_24870).

CAM (Crassulacean acid metabolism), dark (module M00168, complete in this genome)
1. Phosphoenolpyruvate + CO2 <=> Oxaloacetate. Orthophosphate + Oxaloacetate <=> H2O + Phosphoenolpyruvate + CO2 (R00345, EC 4.1.1.31). Catalysed by phosphoenolpyruvate carboxylase: ppc (TCT1_34920).
2. Oxaloacetate <=> (S)-Malate. (S)-Malate + NAD+ <=> Oxaloacetate + NADH + H+ (R00342, EC 1.1.1.37). Catalysed by malate dehydrogenase: mdh (TCT1_33320).

Pentose phosphate pathway (Pentose phosphate cycle) (module M00004, partly present)
1. beta-D-Glucose 6-phosphate <=> D-Glucono-1,5-lactone 6-phosphate. Reaction R02736 (zwf), as in step 1 of module M00006. Alternatively: Reaction R10907 (zwf), as in step 1 of module M00006.
2. D-Glucono-1,5-lactone 6-phosphate <=> 6-Phospho-D-gluconate. Reaction R02035 (pgl), as in step 2 of module M00006.
3. 6-Phospho-D-gluconate <=> D-Ribulose 5-phosphate. Reaction R01528 (gndA), as in step 3 of module M00006. Alternatively: Reaction R10221 (gndA), as in step 3 of module M00006.
4. D-Ribulose 5-phosphate <=> D-Xylulose 5-phosphate. Reaction R01529.
5. From the product of step 3: D-Ribulose 5-phosphate <=> D-Ribose 5-phosphate. Reaction R01056 (rpiA), as in step 5 of module M00007.
6. D-Ribose 5-phosphate + D-Xylulose 5-phosphate <=> Sedoheptulose 7-phosphate + D-Glyceraldehyde 3-phosphate. Reaction R01641 (tkt), as in step 3 of module M00007.
7. Sedoheptulose 7-phosphate + D-Glyceraldehyde 3-phosphate <=> D-Erythrose 4-phosphate + D-Fructose 6-phosphate. Reaction R08575 (tal), as in step 2 of module M00007.
8. D-Erythrose 4-phosphate + D-Xylulose 5-phosphate <=> D-Fructose 6-phosphate + D-Glyceraldehyde 3-phosphate. Reaction R01067 (tkt), as in step 1 of module M00007.
9. D-Fructose 6-phosphate <=> alpha-D-Glucose 6-phosphate. alpha-D-Glucose 6-phosphate <=> D-Fructose 6-phosphate (R13199, EC 5.3.1.9). Catalysed by glucose-6-phosphate isomerase: pgi (TCT1_30750).
10. alpha-D-Glucose 6-phosphate <=> beta-D-Glucose 6-phosphate (R02739, EC 5.3.1.9). Catalysed by glucose-6-phosphate isomerase: pgi.

Reductive pentose phosphate cycle (Calvin cycle) (module M00165, partly present)
1. CO2 + D-Ribulose 1,5-bisphosphate <=> 3-Phospho-D-glycerate. Reaction R00024.
2. 3-Phospho-D-glycerate <=> 3-Phospho-D-glyceroyl phosphate. ATP + 3-Phospho-D-glycerate <=> ADP + 3-Phospho-D-glyceroyl phosphate (R01512, EC 2.7.2.3). Catalysed by phosphoglycerate kinase: pgk (TCT1_07950).
3. 3-Phospho-D-glyceroyl phosphate <=> D-Glyceraldehyde 3-phosphate. D-Glyceraldehyde 3-phosphate + Orthophosphate + NAD+ <=> 3-Phospho-D-glyceroyl phosphate + NADH + H+ (R01061, EC 1.2.1.12). Catalysed by glyceraldehyde 3-phosphate dehydrogenase (phosphorylating): gapA (TCT1_18930).
4. D-Glyceraldehyde 3-phosphate <=> Glycerone phosphate (R01015, EC 5.3.1.1). Catalysed by triosephosphate isomerase (TIM): tpiA (TCT1_35120).
5. D-Glyceraldehyde 3-phosphate + Glycerone phosphate <=> D-Fructose 1,6-bisphosphate. D-Fructose 1,6-bisphosphate <=> Glycerone phosphate + D-Glyceraldehyde 3-phosphate (R01068, EC 4.1.2.13). Catalysed by fructose-bisphosphate aldolase, class II: fbaA (TCT1_07960); fructose-bisphosphate aldolase, class I: fbaB (TCT1_21410).
6. D-Fructose 1,6-bisphosphate <=> D-Fructose 6-phosphate. D-Fructose 1,6-bisphosphate + H2O <=> D-Fructose 6-phosphate + Orthophosphate (R00762, EC 3.1.3.11). Catalysed by fructose-1,6-bisphosphatase I: fbp (TCT1_33350).
7. D-Fructose 6-phosphate + D-Glyceraldehyde 3-phosphate <=> D-Erythrose 4-phosphate + D-Xylulose 5-phosphate. Reaction R01067 (tkt), as in step 1 of module M00007.
8. D-Erythrose 4-phosphate + Glycerone phosphate <=> Sedoheptulose 1,7-bisphosphate. Sedoheptulose 1,7-bisphosphate <=> Glycerone phosphate + D-Erythrose 4-phosphate (R01829, EC 4.1.2.13). Catalysed by fructose-bisphosphate aldolase, class II: fbaA; fructose-bisphosphate aldolase, class I: fbaB.
9. From the product of step 7: D-Erythrose 4-phosphate + D-Fructose 6-phosphate <=> Sedoheptulose 7-phosphate + D-Glyceraldehyde 3-phosphate. Reaction R08575 (tal), as in step 2 of module M00007.
10. From the product of step 8: Sedoheptulose 1,7-bisphosphate <=> Sedoheptulose 7-phosphate. Reaction R01845.
11. Sedoheptulose 7-phosphate + D-Glyceraldehyde 3-phosphate <=> D-Ribose 5-phosphate + D-Xylulose 5-phosphate. Reaction R01641 (tkt), as in step 3 of module M00007.
12. D-Ribose 5-phosphate <=> D-Ribulose 5-phosphate. Reaction R01056 (rpiA), as in step 5 of module M00007.
13. From the product of step 11: D-Xylulose 5-phosphate <=> D-Ribulose 5-phosphate. Reaction R01529.
14. D-Ribulose 5-phosphate <=> D-Ribulose 1,5-bisphosphate. Reaction R01523.

Reductive citrate cycle (Arnon-Buchanan cycle) (module M00173, partly present)
1. Acetyl-CoA <=> Pyruvate. Reaction R01196 or R10866.
2. Pyruvate <=> Phosphoenolpyruvate. Reaction R00199 or R00206.
3. Phosphoenolpyruvate <=> Oxaloacetate. Reaction R00345 (ppc), as in step 1 of module M00168.
4. Oxaloacetate <=> (S)-Malate. Reaction R00342 (mdh), as in step 2 of module M00168.
5. (S)-Malate <=> Fumarate. (S)-Malate <=> Fumarate + H2O (R01082, EC 4.2.1.2). Catalysed by fumarate hydratase, class II: fumC (TCT1_18070).
6. Fumarate <=> Succinate. Quinone + Succinate <=> Hydroquinone + Fumarate (R02164, EC 1.3.5.1). Catalysed by succinate dehydrogenase flavoprotein subunit: sdhA (TCT1_11530); succinate dehydrogenase flavoprotein subunit: frdA (TCT1_03060); succinate dehydrogenase subunit D: frdD (TCT1_03030).
7. Succinate <=> Succinyl-CoA. ATP + Succinate + CoA <=> ADP + Orthophosphate + Succinyl-CoA (R00405, EC 6.2.1.5). Catalysed by succinyl-CoA synthetase alpha subunit: sucD (TCT1_11580); succinyl-CoA synthetase beta subunit: sucC (TCT1_11570).
8. Succinyl-CoA <=> 2-Oxoglutarate. Reaction R01197.
9. 2-Oxoglutarate <=> Isocitrate. Isocitrate + NADP+ <=> 2-Oxoglutarate + CO2 + NADPH + H+ (R00267, EC 1.1.1.42). Catalysed by isocitrate dehydrogenase: icd (TCT1_21540).
10. Isocitrate <=> cis-Aconitate. Isocitrate <=> cis-Aconitate + H2O (R01900, EC 4.2.1.3). Catalysed by aconitate hydratase 2 / 2-methylisocitrate dehydratase: acnB (TCT1_28200).
11. cis-Aconitate <=> Citrate. Citrate <=> cis-Aconitate + H2O (R01325, EC 4.2.1.3). Catalysed by aconitate hydratase 2 / 2-methylisocitrate dehydratase: acnB.
12. Citrate <=> (3S)-Citryl-CoA. Reaction R01322.
13. (3S)-Citryl-CoA <=> Oxaloacetate + Acetyl-CoA. Reaction R00354.

Further reactions
- Acetyl-CoA <=> Malonyl-CoA. ATP + Acetyl-CoA + HCO3- <=> ADP + Orthophosphate + Malonyl-CoA (R00742, EC 6.4.1.2). Catalysed by acetyl-CoA carboxylase, biotin carboxylase subunit: accC (TCT1_03470); acetyl-CoA carboxylase carboxyl transferase subunit beta: accD (TCT1_24610).
- 3-Hydroxypropionyl-CoA <=> Propenoyl-CoA. 3-Hydroxypropionyl-CoA <=> Propenoyl-CoA + H2O (R03045, EC 4.2.1.17). Catalysed by 3-hydroxyacyl-CoA dehydrogenase / enoyl-CoA hydratase / 3-hydroxybutyryl-CoA epimerase / enoyl-CoA isomerase: fadB (TCT1_29650).
- Crotonoyl-CoA <=> (S)-3-Hydroxybutanoyl-CoA. (S)-3-Hydroxybutanoyl-CoA <=> Crotonoyl-CoA + H2O (R03026, EC 4.2.1.17). Catalysed by 3-hydroxyacyl-CoA dehydrogenase / enoyl-CoA hydratase / 3-hydroxybutyryl-CoA epimerase / enoyl-CoA isomerase: fadB.
- (S)-3-Hydroxybutanoyl-CoA <=> Acetoacetyl-CoA. (S)-3-Hydroxybutanoyl-CoA + NAD+ <=> Acetoacetyl-CoA + NADH + H+ (R01975, EC 1.1.1.35). Catalysed by 3-hydroxyacyl-CoA dehydrogenase / enoyl-CoA hydratase / 3-hydroxybutyryl-CoA epimerase / enoyl-CoA isomerase: fadB.
- Acetoacetyl-CoA <=> Acetyl-CoA. 2 Acetyl-CoA <=> CoA + Acetoacetyl-CoA (R00238, EC 2.3.1.16). Catalysed by acetyl-CoA acyltransferase: fadI (TCT1_24300), fadA (TCT1_29660).
- Acetaldehyde <=> Acetyl-CoA. Acetaldehyde + CoA + NAD+ <=> Acetyl-CoA + NADH + H+ (R00228, EC 1.2.1.10). Catalysed by acetaldehyde dehydrogenase / alcohol dehydrogenase: adhE (TCT1_18590).
- Oxaloacetate + Acetyl-CoA <=> Citrate. Citrate + CoA <=> Acetyl-CoA + H2O + Oxaloacetate (R00351, EC 2.3.3.5). Catalysed by 2-methylcitrate synthase: prpC (TCT1_24030).
- Isocitrate <=> Oxalosuccinate. Isocitrate + NADP+ <=> Oxalosuccinate + NADPH + H+ (R01899, EC 1.1.1.42). Catalysed by isocitrate dehydrogenase: icd.
- Oxalosuccinate <=> 2-Oxoglutarate. Oxalosuccinate <=> 2-Oxoglutarate + CO2 (R00268, EC 1.1.1.42). Catalysed by isocitrate dehydrogenase: icd.
- 2-Oxoglutarate <=> L-Glutamate. L-Glutamate + NADP+ + H2O <=> 2-Oxoglutarate + Ammonia + NADPH + H+ (R00248, EC 1.4.1.13, 1.4.1.4). Catalysed by glutamate dehydrogenase (NADP+): gdhA (TCT1_00670); glutamate synthase (NADPH) large chain: gltB (TCT1_03940).
- Phenylacetyl-CoA <=> 2-(1,2-Epoxy-1,2-dihydrophenyl)acetyl-CoA. Phenylacetyl-CoA + Oxygen + NADPH + H+ <=> 2-(1,2-Epoxy-1,2-dihydrophenyl)acetyl-CoA + H2O + NADP+ (R09838, EC 1.14.13.149). Catalysed by ring-1,2-phenylacetyl-CoA epoxidase subunit PaaA: paaA (TCT1_00880); ring-1,2-phenylacetyl-CoA epoxidase subunit PaaB: paaB (TCT1_00870).
- 5-Carboxy-2-pentenoyl-CoA <=> (3S)-3-Hydroxyadipyl-CoA. 5-Carboxy-2-pentenoyl-CoA + H2O <=> (3S)-3-Hydroxyadipyl-CoA (R06942, EC 4.2.1.17). Catalysed by 3-hydroxyacyl-CoA dehydrogenase / enoyl-CoA hydratase / 3-hydroxybutyryl-CoA epimerase / enoyl-CoA isomerase: fadB.
- (3S)-3-Hydroxyadipyl-CoA <=> 3-Oxoadipyl-CoA. (3S)-3-Hydroxyadipyl-CoA + NAD+ <=> 3-Oxoadipyl-CoA + NADH + H+ (R06941, EC 1.1.1.35). Catalysed by 3-hydroxyacyl-CoA dehydrogenase / enoyl-CoA hydratase / 3-hydroxybutyryl-CoA epimerase / enoyl-CoA isomerase: fadB.
- 3-Oxoadipyl-CoA <=> Succinyl-CoA. Succinyl-CoA + Acetyl-CoA <=> CoA + 3-Oxoadipyl-CoA (R00829, EC 2.3.1.16). Catalysed by acetyl-CoA acyltransferase: fadI, fadA.
- Acetate <=> Acetyl-CoA. ATP + Acetate + CoA <=> AMP + Diphosphate + Acetyl-CoA (R00235, EC 6.2.1.1). Catalysed by acetyl-CoA synthetase: acs (TCT1_00390).
- 10-Formyltetrahydrofolate <=> 5,10-Methenyltetrahydrofolate. 5,10-Methenyltetrahydrofolate + H2O <=> 10-Formyltetrahydrofolate + H+ (R01655, EC 3.5.4.9). Catalysed by methylenetetrahydrofolate dehydrogenase (NADP+) / methenyltetrahydrofolate cyclohydrolase: folD (TCT1_07560).
- 5,10-Methenyltetrahydrofolate <=> 5,10-Methylenetetrahydrofolate. 5,10-Methylenetetrahydrofolate + NADP+ <=> 5,10-Methenyltetrahydrofolate + NADPH (R01220, EC 1.5.1.5). Catalysed by methylenetetrahydrofolate dehydrogenase (NADP+) / methenyltetrahydrofolate cyclohydrolase: folD.
- 5,10-Methylenetetrahydrofolate <=> 5-Methyltetrahydrofolate. 5-Methyltetrahydrofolate + NAD+ <=> 5,10-Methylenetetrahydrofolate + NADH + H+ (R07168, EC 1.5.1.54). Catalysed by methylenetetrahydrofolate reductase (NADH): metF (TCT1_34900).
- (2R)-3-Sulfolactate <=> 3-Sulfopyruvate. (2R)-3-Sulfolactate + NAD+ <=> 3-Sulfopyruvate + NADH + H+ (R07136, EC 1.1.1.37). Catalysed by malate dehydrogenase: mdh.
- L-Aspartate <=> 4-Phospho-L-aspartate. ATP + L-Aspartate <=> ADP + 4-Phospho-L-aspartate (R00480, EC 2.7.2.4). Catalysed by bifunctional aspartokinase / homoserine dehydrogenase 1: thrA (TCT1_06020).
- 4-Phospho-L-aspartate <=> L-Aspartate 4-semialdehyde. L-Aspartate 4-semialdehyde + Orthophosphate + NADP+ <=> 4-Phospho-L-aspartate + NADPH + H+ (R02291, EC 1.2.1.11). Catalysed by aspartate-semialdehyde dehydrogenase: asd_1 (TCT1_00060).
- 3,4-Dihydroxyphenylacetate <=> 2-Hydroxy-5-carboxymethylmuconate semialdehyde. 3,4-Dihydroxyphenylacetate + Oxygen <=> 2-Hydroxy-5-carboxymethylmuconate semialdehyde (R03303, EC 1.13.11.15). Catalysed by 3,4-dihydroxyphenylacetate 2,3-dioxygenase: hpaD (TCT1_08070).
- 2-Hydroxy-5-carboxymethylmuconate semialdehyde <=> 5-Carboxymethyl-2-hydroxymuconate. 2-Hydroxy-5-carboxymethylmuconate semialdehyde + NAD+ + H2O <=> 5-Carboxymethyl-2-hydroxymuconate + NADH + H+ (R04418, EC 1.2.1.60). Catalysed by 5-carboxymethyl-2-hydroxymuconic-semialdehyde dehydrogenase: hpaE (TCT1_08080).
- D-Fructose 6-phosphate <=> D-Fructose 1,6-bisphosphate. ATP + D-Fructose 6-phosphate <=> ADP + D-Fructose 1,6-bisphosphate (R00756, EC 2.7.1.11). Catalysed by 6-phosphofructokinase 1: pfkA (TCT1_35140).
- Oxaloacetate <=> Phosphoenolpyruvate. ATP + Oxaloacetate <=> ADP + Phosphoenolpyruvate + CO2 (R00341, EC 4.1.1.49). Catalysed by phosphoenolpyruvate carboxykinase (ATP): pckA (TCT1_00570).
- Sulfate <=> Adenylyl sulfate. ATP + Sulfate <=> Diphosphate + Adenylyl sulfate (R00529, EC 2.7.7.4). Catalysed by sulfate adenylyltransferase subunit 1: cysN (TCT1_29510); sulfate adenylyltransferase subunit 2: cysD (TCT1_29520).
- Sulfite <=> Hydrogen sulfide. Hydrogen sulfide + 3 NADP+ + 3 H2O <=> Sulfite + 3 NADPH + 3 H+ (R00858, EC 1.8.1.2). Catalysed by sulfite reductase (NADPH) hemoprotein beta-component: cysI (TCT1_29550).
- (Z)-But-2-ene-1,2,3-tricarboxylate <=> (2S,3R)-3-Hydroxybutane-1,2,3-tricarboxylate. (2S,3R)-3-Hydroxybutane-1,2,3-tricarboxylate <=> (Z)-But-2-ene-1,2,3-tricarboxylate + H2O (R04425, EC 4.2.1.99). Catalysed by aconitate hydratase 2 / 2-methylisocitrate dehydratase: acnB.
- Pyruvate <=> Phosphoenolpyruvate. ATP + Pyruvate <=> ADP + Phosphoenolpyruvate (R00200, EC 2.7.1.40). Catalysed by pyruvate kinase: pyk (TCT1_16830), pykF (TCT1_19580).
- Pyruvate <=> Acetyl-CoA. Pyruvate + CoA + NAD+ <=> Acetyl-CoA + CO2 + NADH + H+ (R00209, EC 1.2.1.104). Catalysed by pyruvate dehydrogenase E1 component: aceE (TCT1_28270); dihydrolipoyl dehydrogenase: lpdA (TCT1_28250); pyruvate dehydrogenase E2 component (dihydrolipoyllysine-residue acetyltransferase): aceF (TCT1_28260).
- Pyruvate <=> Acetyl-CoA. Acetyl-CoA + Formate <=> CoA + Pyruvate (R00212, EC 2.3.1.54). Catalysed by formate C-acetyltransferase: pflB (TCT1_12860).
- L-Glutamate <=> L-Glutamine. 2 L-Glutamate + NADP+ <=> L-Glutamine + 2-Oxoglutarate + NADPH + H+ (R00114, EC 1.4.1.13). Catalysed by glutamate synthase (NADPH) large chain: gltB.
- 2-Oxoglutarate <=> Succinyl-CoA. 2-Oxoglutarate + CoA + NAD+ <=> Succinyl-CoA + CO2 + NADH + H+ (R08549, EC 1.2.1.105). Catalysed by 2-oxoglutarate dehydrogenase E1 component: sucA (TCT1_11550); dihydrolipoyl dehydrogenase: lpdA; 2-oxoglutarate dehydrogenase E2 component (dihydrolipoamide succinyltransferase): odhB (TCT1_11560).
- L-Glutamate <=> L-Glutamyl-tRNA(Glu). tRNA(Glu) + L-Glutamate + ATP <=> L-Glutamyl-tRNA(Glu) + Diphosphate + AMP (R05578, EC 6.1.1.17). Catalysed by glutamyl-tRNA synthetase: gltX (TCT1_22810).
- L-Glutamyl-tRNA(Glu) <=> (S)-4-Amino-5-oxopentanoate. L-Glutamyl-tRNA(Glu) + NADPH + H+ <=> (S)-4-Amino-5-oxopentanoate + tRNA(Glu) + NADP+ (R04109, EC 1.2.1.70). Catalysed by glutamyl-tRNA reductase: hemA (TCT1_16260).
- 5-Aminolevulinate <=> Porphobilinogen. 2 5-Aminolevulinate <=> Porphobilinogen + 2 H2O (R00036, EC 4.2.1.24). Catalysed by porphobilinogen synthase: hemB (TCT1_29710).
- Isocitrate <=> Glyoxylate. Isocitrate <=> Succinate + Glyoxylate (R00479, EC 4.1.3.1). Catalysed by isocitrate/methylisocitrate lyase: aceA (TCT1_30790).
- D-Ribose 5-phosphate <=> 5-Phospho-alpha-D-ribose 1-diphosphate. ATP + D-Ribose 5-phosphate <=> AMP + 5-Phospho-alpha-D-ribose 1-diphosphate (R01049, EC 2.7.6.1). Catalysed by ribose-phosphate pyrophosphokinase: prs (TCT1_16230).
- L-Serine <=> O-Acetyl-L-serine. L-Serine + Acetyl-CoA <=> O-Acetyl-L-serine + CoA (R00586, EC 2.3.1.30). Catalysed by serine O-acetyltransferase: cysE_1 (TCT1_35470).
- 2-Phospho-D-glycerate <=> 3-Phospho-D-glycerate (R01518, EC 5.4.2.11). Catalysed by 2,3-bisphosphoglycerate-dependent phosphoglycerate mutase: gpmA (TCT1_11710); 2,3-bisphosphoglycerate-dependent phosphoglycerate mutase: gpmB (TCT1_06060).
- alpha-D-Glucose 6-phosphate <=> beta-D-Fructose 6-phosphate (R02740, EC 5.3.1.9). Catalysed by glucose-6-phosphate isomerase: pgi.
- 4-Hydroxybenzoate <=> 4-Hydroxybenzoyl-CoA. 4-Hydroxybenzoyl-CoA + H2O <=> 4-Hydroxybenzoate + CoA (R01301, EC 3.1.2.23). Catalysed by 4-hydroxybenzoyl-CoA thioesterase: TCT1_04610.
- S-(Hydroxymethyl)glutathione <=> S-Formylglutathione. S-(Hydroxymethyl)glutathione + NAD+ <=> S-Formylglutathione + NADH + H+ (R06983, EC 1.1.1.284). Catalysed by S-(hydroxymethyl)glutathione dehydrogenase / alcohol dehydrogenase: frmA (TCT1_15800).
- D-Gluconic acid <=> 6-Phospho-D-gluconate. ATP + D-Gluconic acid <=> ADP + 6-Phospho-D-gluconate (R01737, EC 2.7.1.12). Catalysed by gluconokinase: gntK (TCT1_05100).
- 2-Oxohept-3-enedioate <=> 2,4-Dihydroxyhept-2-enedioate. 2-Oxohept-3-enedioate + H2O <=> 2,4-Dihydroxyhept-2-enedioate (R04132, EC 4.2.1.-). Catalysed by 2-oxo-hept-3-ene-1,7-dioate hydratase: hpaH (TCT1_08040).
- 3-Hydroxypimeloyl-CoA <=> 3-Oxopimeloyl-CoA. 3-Hydroxypimeloyl-CoA + NAD+ <=> 3-Oxopimeloyl-CoA + NADH + H+ (R05305, EC 1.1.1.35). Catalysed by 3-hydroxyacyl-CoA dehydrogenase / enoyl-CoA hydratase / 3-hydroxybutyryl-CoA epimerase / enoyl-CoA isomerase: fadB.
- 3-Oxopimeloyl-CoA <=> Glutaryl-CoA. 3-Oxopimeloyl-CoA + CoA <=> Glutaryl-CoA + Acetyl-CoA (R05586, EC 2.3.1.16). Catalysed by acetyl-CoA acyltransferase: fadI, fadA.
- Ammonia <=> L-Glutamine. ATP + L-Glutamate + Ammonia <=> ADP + Orthophosphate + L-Glutamine (R00253, EC 6.3.1.2). Catalysed by glutamine synthetase: glnA (TCT1_01390).
- O-Succinyl-L-homoserine + Hydrogen sulfide <=> L-Homocysteine + Succinate (R01288, EC 2.5.1.48). Catalysed by cystathionine gamma-synthase: metB (TCT1_34940).
- O-Phospho-L-serine <=> L-Serine. O-Phospho-L-serine + H2O <=> L-Serine + Orthophosphate (R00582, EC 3.1.3.3). Catalysed by phosphoserine phosphatase: serB (TCT1_06140).
- Ethanol <=> Acetaldehyde. Ethanol + NAD+ <=> Acetaldehyde + NADH + H+ (R00754, EC 1.1.1.1). Catalysed by S-(hydroxymethyl)glutathione dehydrogenase / alcohol dehydrogenase: frmA; acetaldehyde dehydrogenase / alcohol dehydrogenase: adhE.
- D-Fructose 1-phosphate <=> Glycerone phosphate. D-Fructose 1-phosphate <=> Glycerone phosphate + D-Glyceraldehyde (R02568, EC 4.1.2.13). Catalysed by fructose-bisphosphate aldolase, class II: fbaA; fructose-bisphosphate aldolase, class I: fbaB.
- D-Glucose 1-phosphate <=> alpha-D-Glucose 6-phosphate (R00959, EC 5.4.2.2). Catalysed by phosphoglucomutase: pgm (TCT1_11390).
- Butanal <=> Butanoyl-CoA. Butanal + CoA + NAD+ <=> Butanoyl-CoA + NADH + H+ (R01172, EC 1.2.1.10). Catalysed by acetaldehyde dehydrogenase / alcohol dehydrogenase: adhE.
- Pyridoxamine <=> Pyridoxal. Pyridoxamine + H2O + Oxygen <=> Pyridoxal + Ammonia + Hydrogen peroxide (R01710, EC 1.4.3.5). Catalysed by pyridoxamine 5'-phosphate oxidase: pdxH (TCT1_19430).
- Pyridoxine <=> Pyridoxal. Pyridoxine + Oxygen <=> Pyridoxal + Hydrogen peroxide (R01711, EC 1.4.3.5). Catalysed by pyridoxamine 5'-phosphate oxidase: pdxH.
- L-Homoserine <=> L-Aspartate 4-semialdehyde. L-Homoserine + NAD+ <=> L-Aspartate 4-semialdehyde + NADH + H+ (R01773, EC 1.1.1.3). Catalysed by bifunctional aspartokinase / homoserine dehydrogenase 1: thrA.
- L-Homoserine <=> L-Aspartate 4-semialdehyde. L-Homoserine + NADP+ <=> L-Aspartate 4-semialdehyde + NADPH + H+ (R01775, EC 1.1.1.3). Catalysed by bifunctional aspartokinase / homoserine dehydrogenase 1: thrA.
- 4-Hydroxyphenylacetate <=> 3,4-Dihydroxyphenylacetate. 4-Hydroxyphenylacetate + Oxygen + NADH + H+ <=> 3,4-Dihydroxyphenylacetate + NAD+ + H2O (R02698, EC 1.14.14.9). Catalysed by flavin reductase (NADH): hpaC (TCT1_07980).
- LL-2,6-Diaminoheptanedioate <=> meso-2,6-Diaminoheptanedioate (R02735, EC 5.1.1.7). Catalysed by diaminopimelate epimerase: dapF (TCT1_33930).
- 7-Methyl-3-oxo-6-octenoyl-CoA <=> 5-Methylhex-4-enoyl-CoA + Acetyl-CoA. 7-Methyl-3-oxo-6-octenoyl-CoA + CoA <=> 5-Methylhex-4-enoyl-CoA + Acetyl-CoA (R08091, EC 2.3.1.16). Catalysed by acetyl-CoA acyltransferase: fadI, fadA.
- (2E)-5-Methylhexa-2,4-dienoyl-CoA <=> 3-Hydroxy-5-methylhex-4-enoyl-CoA. (2E)-5-Methylhexa-2,4-dienoyl-CoA + H2O <=> 3-Hydroxy-5-methylhex-4-enoyl-CoA (R08093, EC 4.2.1.17). Catalysed by 3-hydroxyacyl-CoA dehydrogenase / enoyl-CoA hydratase / 3-hydroxybutyryl-CoA epimerase / enoyl-CoA isomerase: fadB.
- 3-Hydroxy-5-methylhex-4-enoyl-CoA <=> 5-Methyl-3-oxo-4-hexenoyl-CoA. 3-Hydroxy-5-methylhex-4-enoyl-CoA + NAD+ <=> 5-Methyl-3-oxo-4-hexenoyl-CoA + NADH + H+ (R08094, EC 1.1.1.35). Catalysed by 3-hydroxyacyl-CoA dehydrogenase / enoyl-CoA hydratase / 3-hydroxybutyryl-CoA epimerase / enoyl-CoA isomerase: fadB.
- 5-Methyl-3-oxo-4-hexenoyl-CoA <=> 3-Methylcrotonyl-CoA. 5-Methyl-3-oxo-4-hexenoyl-CoA + CoA <=> 3-Methylcrotonyl-CoA + Acetyl-CoA (R08095, EC 2.3.1.16). Catalysed by acetyl-CoA acyltransferase: fadI, fadA.
- 2,3,4,5-Tetrahydrodipicolinate <=> (2S,4S)-4-Hydroxy-2,3,4,5-tetrahydrodipicolinate. 2,3,4,5-Tetrahydrodipicolinate + NAD+ + H2O <=> (2S,4S)-4-Hydroxy-2,3,4,5-tetrahydrodipicolinate + NADH + H+ (R04198, EC 1.17.1.8). Catalysed by 4-hydroxy-tetrahydrodipicolinate reductase: dapB (TCT1_05670).
- 2,3,4,5-Tetrahydrodipicolinate <=> (2S,4S)-4-Hydroxy-2,3,4,5-tetrahydrodipicolinate. 2,3,4,5-Tetrahydrodipicolinate + NADP+ + H2O <=> (2S,4S)-4-Hydroxy-2,3,4,5-tetrahydrodipicolinate + NADPH + H+ (R04199, EC 1.17.1.8). Catalysed by 4-hydroxy-tetrahydrodipicolinate reductase: dapB.
- 2,3,4,5-Tetrahydrodipicolinate <=> N-Succinyl-2-L-amino-6-oxoheptanedioate. Succinyl-CoA + 2,3,4,5-Tetrahydrodipicolinate + H2O <=> CoA + N-Succinyl-2-L-amino-6-oxoheptanedioate (R04365, EC 2.3.1.117). Catalysed by 2,3,4,5-tetrahydropyridine-2,6-dicarboxylate N-succinyltransferase: dapD (TCT1_31120).
- trans-3-Chloro-2-propene-1-ol <=> trans-3-Chloroallyl aldehyde. trans-3-Chloro-2-propene-1-ol + NAD+ <=> trans-3-Chloroallyl aldehyde + NADH + H+ (R05233, EC 1.1.1.1). Catalysed by S-(hydroxymethyl)glutathione dehydrogenase / alcohol dehydrogenase: frmA; acetaldehyde dehydrogenase / alcohol dehydrogenase: adhE.
- cis-3-Chloro-2-propene-1-ol <=> cis-3-Chloroallyl aldehyde. cis-3-Chloro-2-propene-1-ol + NAD+ <=> cis-3-Chloroallyl aldehyde + NADH + H+ (R05234, EC 1.1.1.1). Catalysed by S-(hydroxymethyl)glutathione dehydrogenase / alcohol dehydrogenase: frmA; acetaldehyde dehydrogenase / alcohol dehydrogenase: adhE.
- Benzoylacetyl-CoA <=> Benzoyl-CoA. Benzoylacetyl-CoA + CoA <=> Benzoyl-CoA + Acetyl-CoA (R05506, EC 2.3.1.16). Catalysed by acetyl-CoA acyltransferase: fadI, fadA.
- 1-Hydroxymethylnaphthalene <=> 1-Naphthaldehyde. 1-Hydroxymethylnaphthalene + NAD+ <=> 1-Naphthaldehyde + NADH + H+ (R06917, EC 1.1.1.1). Catalysed by S-(hydroxymethyl)glutathione dehydrogenase / alcohol dehydrogenase: frmA; acetaldehyde dehydrogenase / alcohol dehydrogenase: adhE.
- (2-Naphthyl)methanol <=> 2-Naphthaldehyde. (2-Naphthyl)methanol + NAD+ <=> 2-Naphthaldehyde + NADH + H+ (R06927, EC 1.1.1.1). Catalysed by S-(hydroxymethyl)glutathione dehydrogenase / alcohol dehydrogenase: frmA; acetaldehyde dehydrogenase / alcohol dehydrogenase: adhE.
- 3,24-Dioxocholest-4-en-26-oyl-CoA <=> 3-Oxochol-4-en-24-oyl-CoA. 3,24-Dioxocholest-4-en-26-oyl-CoA + CoA <=> 3-Oxochol-4-en-24-oyl-CoA + Propanoyl-CoA (R13467, EC 2.3.1.16). Catalysed by acetyl-CoA acyltransferase: fadI, fadA.
- 3,22-Dioxochol-4-en-24-oyl-CoA <=> 3-Oxopregnene-20-carboxyl-CoA. 3,22-Dioxochol-4-en-24-oyl-CoA + CoA <=> 3-Oxopregnene-20-carboxyl-CoA + Acetyl-CoA (R13471, EC 2.3.1.16). Catalysed by acetyl-CoA acyltransferase: fadI, fadA.
- 3-[(3aS,4S,5R,7aS)-5-Hydroxy-7a-methyl-1-oxooctahydro-1H-inden-4-yl]-3-oxopropanoyl-CoA <=> (3aS,4S,5R,7aS)-5-Hydroxy-7a-methyl-1-oxooctahydro-1H-indene-4-carboxyl-CoA + Acetyl-CoA. 3-[(3aS,4S,5R,7aS)-5-Hydroxy-7a-methyl-1-oxooctahydro-1H-inden-4-yl]-3-oxopropanoyl-CoA + CoA <=> (3aS,4S,5R,7aS)-5-Hydroxy-7a-methyl-1-oxooctahydro-1H-indene-4-carboxyl-CoA + Acetyl-CoA (R13479, EC 2.3.1.16). Catalysed by acetyl-CoA acyltransferase: fadI, fadA.
- 9-Carboxy-6-methyl-3,7-dioxononanoyl-CoA <=> 7-Carboxy-4-methyl-5-oxoheptanoyl-CoA. 9-Carboxy-6-methyl-3,7-dioxononanoyl-CoA + CoA <=> 7-Carboxy-4-methyl-5-oxoheptanoyl-CoA + Acetyl-CoA (R13483, EC 2.3.1.16). Catalysed by acetyl-CoA acyltransferase: fadI, fadA.

Other genes on the map
- prpB (TCT1_24020): methylisocitrate lyase [K03417; EC 4.1.3.30]
- fdx (TCT1_23190): ferredoxin, 2Fe-2S [K04755]

Modules complete in this genome
- Pentose phosphate pathway, oxidative phase, glucose-6P => ribulose-5P (M00006)
- Pentose phosphate pathway, non-oxidative phase, fructose-6P => ribose-5P (M00007)
- Phosphate acetyltransferase-acetate kinase pathway, acetyl-CoA => acetate (M00579)
- CAM (Crassulacean acid metabolism), dark (M00168)
